A KEGG organism pathway
Organism: Pandoraea pulmonicola (Prokaryotes > Bacteria > Betaproteobacteria > Pandoraea) (part 1 of 3)
Genes are placed on KEGG's reference pathway by orthology. The organism may not use every step.

## Reaction sequence 1
1) Oxaloacetate + Propanoyl-CoA <=> 2-Methylcitrate. 2-Methylcitrate + CoA <=> Propanoyl-CoA + Oxaloacetate + H2O (R00931, EC 2.3.3.5). Catalysed by 2-methylcitrate synthase: RO07_24290.
2) 2-Methylcitrate <=> 2-Methyl-trans-aconitate. 2-Methylcitrate <=> 2-Methyl-trans-aconitate + H2O (R11263, EC 4.2.1.117). Catalysed by 2-methylcitrate dehydratase (2-methyl-trans-aconitate forming): RO07_24285.
3) 2-Methyl-trans-aconitate <=> (Z)-But-2-ene-1,2,3-tricarboxylate (R11264, EC 5.3.3.-). Catalysed by 2-methylaconitate isomerase: RO07_24280.
- Alternative to steps 2-3: 2-Methylcitrate <=> (Z)-But-2-ene-1,2,3-tricarboxylate. 2-Methylcitrate <=> (Z)-But-2-ene-1,2,3-tricarboxylate + H2O (R04424, EC 4.2.1.79). Catalysed by 2-methylcitrate dehydratase: RO07_24275.
4) (Z)-But-2-ene-1,2,3-tricarboxylate <=> (2S,3R)-3-Hydroxybutane-1,2,3-tricarboxylate. (2S,3R)-3-Hydroxybutane-1,2,3-tricarboxylate <=> (Z)-But-2-ene-1,2,3-tricarboxylate + H2O (R04425, EC 4.2.1.99). Catalysed by aconitate hydratase 2 / 2-methylisocitrate dehydratase: RO07_23945; aconitate hydratase A / 2-methylisocitrate dehydratase: RO07_18160.
5) (2S,3R)-3-Hydroxybutane-1,2,3-tricarboxylate <=> Succinate. (2S,3R)-3-Hydroxybutane-1,2,3-tricarboxylate <=> Pyruvate + Succinate (R00409, EC 4.1.3.30). Catalysed by isocitrate/methylisocitrate lyase: RO07_19660; methylisocitrate lyase: RO07_24295.
6) Succinate <=> Fumarate. Quinone + Succinate <=> Hydroquinone + Fumarate (R02164, EC 1.3.5.1). Catalysed by succinate dehydrogenase flavoprotein subunit: RO07_01460, RO07_18195; succinate dehydrogenase iron-sulfur subunit: RO07_18200; succinate dehydrogenase cytochrome b subunit: RO07_01470, RO07_18185; succinate dehydrogenase membrane anchor subunit: RO07_18190.
7) Fumarate <=> (S)-Malate. (S)-Malate <=> Fumarate + H2O (R01082, EC 4.2.1.2). Catalysed by fumarate hydratase, class I: RO07_13130; fumarate hydratase, class II: RO07_08320.
8) (S)-Malate <=> Oxaloacetate. (S)-Malate + NAD+ <=> Oxaloacetate + NADH + H+ (R00342, EC 1.1.1.37). Catalysed by malate dehydrogenase: RO07_18175.

## Reaction sequence 2
1) D-Fructose 6-phosphate + D-Glyceraldehyde 3-phosphate <=> D-Erythrose 4-phosphate + D-Xylulose 5-phosphate (R01067, EC 2.2.1.1). Catalysed by transketolase: RO07_05260.
2) D-Erythrose 4-phosphate + D-Fructose 6-phosphate <=> Sedoheptulose 7-phosphate + D-Glyceraldehyde 3-phosphate. Sedoheptulose 7-phosphate + D-Glyceraldehyde 3-phosphate <=> D-Erythrose 4-phosphate + D-Fructose 6-phosphate (R08575, EC 2.2.1.2). Catalysed by transaldolase: RO07_19280.
3) Sedoheptulose 7-phosphate + D-Glyceraldehyde 3-phosphate <=> D-Ribose 5-phosphate + D-Xylulose 5-phosphate (R01641, EC 2.2.1.1). Catalysed by transketolase: RO07_05260.
4) D-Xylulose 5-phosphate <=> D-Ribulose 5-phosphate. D-Ribulose 5-phosphate <=> D-Xylulose 5-phosphate (R01529, EC 5.1.3.1). Catalysed by ribulose-phosphate 3-epimerase: RO07_05765.
5) D-Ribulose 5-phosphate <=> D-Ribose 5-phosphate. D-Ribose 5-phosphate <=> D-Ribulose 5-phosphate (R01056, EC 5.3.1.6). Catalysed by ribose 5-phosphate isomerase A: RO07_19285.

## Reaction sequence 3
1) beta-D-Glucose 6-phosphate <=> D-Glucono-1,5-lactone 6-phosphate. beta-D-Glucose 6-phosphate + NADP+ <=> D-Glucono-1,5-lactone 6-phosphate + NADPH + H+ (R02736, EC 1.1.1.363, 1.1.1.49). Catalysed by glucose-6-phosphate 1-dehydrogenase: RO07_14740.
2) D-Glucono-1,5-lactone 6-phosphate <=> 6-Phospho-D-gluconate. D-Glucono-1,5-lactone 6-phosphate + H2O <=> 6-Phospho-D-gluconate (R02035, EC 3.1.1.31). Catalysed by 6-phosphogluconolactonase: RO07_14745.
3) 6-Phospho-D-gluconate <=> 2-Dehydro-3-deoxy-6-phospho-D-gluconate. 6-Phospho-D-gluconate <=> 2-Dehydro-3-deoxy-6-phospho-D-gluconate + H2O (R02036, EC 4.2.1.12). Catalysed by phosphogluconate dehydratase: RO07_12815, RO07_14735.
4) 2-Dehydro-3-deoxy-6-phospho-D-gluconate <=> D-Glyceraldehyde 3-phosphate + Pyruvate (R05605, EC 4.1.2.14). Catalysed by 2-dehydro-3-deoxyphosphogluconate aldolase / (4S)-4-hydroxy-2-oxoglutarate aldolase: RO07_12820.

## Reaction sequence 4
1) Nitrate <=> Nitrite. Nitrite + Acceptor + H2O <=> Nitrate + Reduced acceptor (R00798, EC 1.7.99.-). Catalysed by assimilatory nitrate reductase catalytic subunit: RO07_02270.
2) Nitrite <=> Ammonia. Ammonia + 3 NAD+ + 2 H2O <=> Nitrite + 3 NADH + 3 H+ (R00787, EC 1.7.1.4). Catalysed by nitrite reductase [NAD(P)H] small subunit: RO07_02275; nitrite reductase [NAD(P)H] large subunit: RO07_02280. Alternatively: Ammonia + 3 NADP+ + 2 H2O <=> Nitrite + 3 NADPH + 3 H+ (R00789, EC 1.7.1.4). Catalysed by nitrite reductase [NAD(P)H] small subunit: RO07_02275; nitrite reductase [NAD(P)H] large subunit: RO07_02280.

## Reaction sequence 5
1) Salicylate <=> 2,5-Dihydroxybenzoate. Salicylate + NADH + Oxygen + H+ <=> 2,5-Dihydroxybenzoate + NAD+ + H2O (R07709, EC 1.14.13.172). Catalysed by naphthalene 1,2-dioxygenase ferredoxin component: RO07_03170; naphthalene 1,2-dioxygenase ferredoxin reductase component: RO07_03185; salicylate 5-hydroxylase large subunit: RO07_03180; salicylate 5-hydroxylase small subunit: RO07_03175. Alternatively: Salicylate + NADPH + Oxygen + H+ <=> 2,5-Dihydroxybenzoate + NADP+ + H2O (R07710, EC 1.14.13.172). Catalysed by naphthalene 1,2-dioxygenase ferredoxin component: RO07_03170; naphthalene 1,2-dioxygenase ferredoxin reductase component: RO07_03185; salicylate 5-hydroxylase large subunit: RO07_03180; salicylate 5-hydroxylase small subunit: RO07_03175.

## Reaction sequence 6 (genes listed for only part of it)
1) CO2 + D-Ribulose 1,5-bisphosphate <=> 3-Phospho-D-glycerate. Reaction R00024. No gene is listed for this step.
2) 3-Phospho-D-glycerate <=> 3-Phospho-D-glyceroyl phosphate. ATP + 3-Phospho-D-glycerate <=> ADP + 3-Phospho-D-glyceroyl phosphate (R01512, EC 2.7.2.3). Catalysed by phosphoglycerate kinase: RO07_01840.
3) 3-Phospho-D-glyceroyl phosphate <=> D-Glyceraldehyde 3-phosphate. D-Glyceraldehyde 3-phosphate + Orthophosphate + NAD+ <=> 3-Phospho-D-glyceroyl phosphate + NADH + H+ (R01061, EC 1.2.1.12). Catalysed by glyceraldehyde 3-phosphate dehydrogenase (phosphorylating): RO07_05255.
4) D-Glyceraldehyde 3-phosphate <=> Glycerone phosphate (R01015, EC 5.3.1.1). Catalysed by triosephosphate isomerase (TIM): RO07_17960.
5) D-Glyceraldehyde 3-phosphate + Glycerone phosphate <=> D-Fructose 1,6-bisphosphate. D-Fructose 1,6-bisphosphate <=> Glycerone phosphate + D-Glyceraldehyde 3-phosphate (R01068, EC 4.1.2.13). Catalysed by fructose-bisphosphate aldolase, class II: RO07_01830.
6) D-Fructose 1,6-bisphosphate <=> D-Fructose 6-phosphate. D-Fructose 1,6-bisphosphate + H2O <=> D-Fructose 6-phosphate + Orthophosphate (R00762, EC 3.1.3.11). Catalysed by fructose-1,6-bisphosphatase I: RO07_00670.
7) D-Fructose 6-phosphate + D-Glyceraldehyde 3-phosphate <=> D-Erythrose 4-phosphate + D-Xylulose 5-phosphate. Reaction R01067 (RO07_05260), as in step 1 of reaction sequence 2.
8) D-Erythrose 4-phosphate + Glycerone phosphate <=> Sedoheptulose 1,7-bisphosphate. Sedoheptulose 1,7-bisphosphate <=> Glycerone phosphate + D-Erythrose 4-phosphate (R01829, EC 4.1.2.13). Catalysed by fructose-bisphosphate aldolase, class II: RO07_01830.
9) From the product of step 7: D-Erythrose 4-phosphate + D-Fructose 6-phosphate <=> Sedoheptulose 7-phosphate + D-Glyceraldehyde 3-phosphate. Reaction R08575 (RO07_19280), as in step 2 of reaction sequence 2.
10) From the product of step 8: Sedoheptulose 1,7-bisphosphate <=> Sedoheptulose 7-phosphate. Reaction R01845. No gene is listed for this step.
11) Sedoheptulose 7-phosphate + D-Glyceraldehyde 3-phosphate <=> D-Ribose 5-phosphate + D-Xylulose 5-phosphate. Reaction R01641 (RO07_05260), as in step 3 of reaction sequence 2.
12) D-Ribose 5-phosphate <=> D-Ribulose 5-phosphate. Reaction R01056 (RO07_19285), as in step 5 of reaction sequence 2.
13) From the product of step 11: D-Xylulose 5-phosphate <=> D-Ribulose 5-phosphate. Reaction R01529 (RO07_05765), as in step 4 of reaction sequence 2.
14) D-Ribulose 5-phosphate <=> D-Ribulose 1,5-bisphosphate. Reaction R01523. No gene is listed for this step.

## Reaction sequence 7 (genes listed for only part of it)
1) beta-D-Glucose 6-phosphate <=> D-Glucono-1,5-lactone 6-phosphate. Reaction R02736 (RO07_14740), as in step 1 of reaction sequence 3. Alternatively: beta-D-Glucose 6-phosphate + NAD+ <=> D-Glucono-1,5-lactone 6-phosphate + NADH + H+ (R10907, EC 1.1.1.363). Catalysed by glucose-6-phosphate 1-dehydrogenase: RO07_14740.
2) D-Glucono-1,5-lactone 6-phosphate <=> 6-Phospho-D-gluconate. Reaction R02035 (RO07_14745), as in step 2 of reaction sequence 3.
3) 6-Phospho-D-gluconate <=> D-Ribulose 5-phosphate. Reaction R01528 or R10221. No gene is listed for this step.
4) D-Ribulose 5-phosphate <=> D-Xylulose 5-phosphate. Reaction R01529 (RO07_05765), as in step 4 of reaction sequence 2.
5) From the product of step 3: D-Ribulose 5-phosphate <=> D-Ribose 5-phosphate. Reaction R01056 (RO07_19285), as in step 5 of reaction sequence 2.
6) D-Ribose 5-phosphate + D-Xylulose 5-phosphate <=> Sedoheptulose 7-phosphate + D-Glyceraldehyde 3-phosphate. Reaction R01641 (RO07_05260), as in step 3 of reaction sequence 2.
7) Sedoheptulose 7-phosphate + D-Glyceraldehyde 3-phosphate <=> D-Erythrose 4-phosphate + D-Fructose 6-phosphate. Reaction R08575 (RO07_19280), as in step 2 of reaction sequence 2.
8) D-Erythrose 4-phosphate + D-Xylulose 5-phosphate <=> D-Fructose 6-phosphate + D-Glyceraldehyde 3-phosphate. Reaction R01067 (RO07_05260), as in step 1 of reaction sequence 2.
9) D-Fructose 6-phosphate <=> alpha-D-Glucose 6-phosphate. alpha-D-Glucose 6-phosphate <=> D-Fructose 6-phosphate (R13199, EC 5.3.1.9). Catalysed by glucose-6-phosphate isomerase: RO07_22350.
10) alpha-D-Glucose 6-phosphate <=> beta-D-Glucose 6-phosphate (R02739, EC 5.3.1.9). Catalysed by glucose-6-phosphate isomerase: RO07_22350.

## Reaction sequence 8 (genes listed for only part of it)
1) Acetyl-CoA <=> Pyruvate. Reaction R01196 or R10866. No gene is listed for this step.
2) Pyruvate <=> Phosphoenolpyruvate. ATP + Pyruvate + H2O <=> AMP + Phosphoenolpyruvate + Orthophosphate (R00199, EC 2.7.9.2). Catalysed by pyruvate, water dikinase: RO07_19895.
3) Phosphoenolpyruvate <=> Oxaloacetate. Orthophosphate + Oxaloacetate <=> H2O + Phosphoenolpyruvate + CO2 (R00345, EC 4.1.1.31). Catalysed by phosphoenolpyruvate carboxylase: RO07_15370.
4) Oxaloacetate <=> (S)-Malate. Reaction R00342 (RO07_18175), as in step 8 of reaction sequence 1.
5) (S)-Malate <=> Fumarate. Reaction R01082 (RO07_13130, RO07_08320), as in step 7 of reaction sequence 1.
6) Fumarate <=> Succinate. Reaction R02164 (RO07_01460, RO07_18195, RO07_18200, RO07_01470, RO07_18185, RO07_18190), as in step 6 of reaction sequence 1.
7) Succinate <=> Succinyl-CoA. ATP + Succinate + CoA <=> ADP + Orthophosphate + Succinyl-CoA (R00405, EC 6.2.1.5). Catalysed by succinyl-CoA synthetase alpha subunit: RO07_04880; succinyl-CoA synthetase beta subunit: RO07_04885.
8) Succinyl-CoA <=> 2-Oxoglutarate. Reaction R01197. No gene is listed for this step.
9) 2-Oxoglutarate <=> Isocitrate. Isocitrate + NADP+ <=> 2-Oxoglutarate + CO2 + NADPH + H+ (R00267, EC 1.1.1.42). Catalysed by isocitrate dehydrogenase: RO07_00330, RO07_03220.
10) Isocitrate <=> cis-Aconitate. Isocitrate <=> cis-Aconitate + H2O (R01900, EC 4.2.1.3). Catalysed by aconitate hydratase: RO07_18160; aconitate hydratase 2 / 2-methylisocitrate dehydratase: RO07_23945.
11) cis-Aconitate <=> Citrate. Citrate <=> cis-Aconitate + H2O (R01325, EC 4.2.1.3). Catalysed by aconitate hydratase: RO07_18160; aconitate hydratase 2 / 2-methylisocitrate dehydratase: RO07_23945.
12) Citrate <=> (3S)-Citryl-CoA. Reaction R01322. No gene is listed for this step.
13) (3S)-Citryl-CoA <=> Oxaloacetate + Acetyl-CoA. Reaction R00354. No gene is listed for this step.

## Reaction sequence 9 (genes listed for only part of it)
1) Catechol <=> 2-Hydroxymuconate semialdehyde. Reaction R00816. No gene is listed for this step.
2) 2-Hydroxymuconate semialdehyde <=> 2-Hydroxymuconate. 2-Hydroxymuconate semialdehyde + NAD+ + H2O <=> 2-Hydroxymuconate + NADH + H+ (R02762, EC 1.2.1.85). Catalysed by aminomuconate-semialdehyde/2-hydroxymuconate-6-semialdehyde dehydrogenase: RO07_00735, RO07_11540.
3) 2-Hydroxymuconate <=> gamma-Oxalocrotonate (R03966, EC 5.3.2.6). Catalysed by 4-oxalocrotonate tautomerase: RO07_02905, RO07_13220, RO07_14660, RO07_15580, RO07_21030, RO07_24655.
4) gamma-Oxalocrotonate <=> 2-Hydroxy-2,4-pentadienoate. gamma-Oxalocrotonate <=> 2-Hydroxy-2,4-pentadienoate + CO2 (R02602, EC 4.1.1.77). Catalysed by 2-oxo-3-hexenedioate decarboxylase: RO07_14670.
5) 2-Hydroxy-2,4-pentadienoate <=> 4-Hydroxy-2-oxopentanoate. 2-Hydroxy-2,4-pentadienoate + H2O <=> 4-Hydroxy-2-oxopentanoate (R02601, EC 4.2.1.80). Catalysed by 2-keto-4-pentenoate hydratase: RO07_14665, RO07_16670, RO07_25035.
6) 4-Hydroxy-2-oxopentanoate <=> Pyruvate + Acetaldehyde. Acetaldehyde + Pyruvate <=> 4-Hydroxy-2-oxopentanoate (R00750, EC 4.1.3.39). Catalysed by 4-hydroxy 2-oxovalerate aldolase: RO07_16240.
7) Acetaldehyde <=> Acetyl-CoA. Acetaldehyde + CoA + NAD+ <=> Acetyl-CoA + NADH + H+ (R00228, EC 1.2.1.10). Catalysed by acetaldehyde dehydrogenase: RO07_16235.
8) New starting compound: 4-Methylcatechol <=> 2-Hydroxy-5-methyl-cis,cis-muconic semialdehyde. Reaction R05295. No gene is listed for this step.
9) 2-Hydroxy-5-methyl-cis,cis-muconic semialdehyde <=> 2-Hydroxy-5-methyl-cis,cis-muconate. 2-Hydroxy-5-methyl-cis,cis-muconic semialdehyde + NAD+ + H2O <=> 2-Hydroxy-5-methyl-cis,cis-muconate + NADH + H+ (R05353, EC 1.2.1.85). Catalysed by aminomuconate-semialdehyde/2-hydroxymuconate-6-semialdehyde dehydrogenase: RO07_00735, RO07_11540.
10) 2-Hydroxy-5-methyl-cis,cis-muconate <=> 2-Oxo-5-methyl-cis-muconate (R05389, EC 5.3.2.6). Catalysed by 4-oxalocrotonate tautomerase: RO07_02905, RO07_13220, RO07_14660, RO07_15580, RO07_21030, RO07_24655.
11) 2-Oxo-5-methyl-cis-muconate <=> 2-Hydroxy-cis-hex-2,4-dienoate. 2-Oxo-5-methyl-cis-muconate <=> 2-Hydroxy-cis-hex-2,4-dienoate + CO2 (R05374, EC 4.1.1.77). Catalysed by 2-oxo-3-hexenedioate decarboxylase: RO07_14670.
12) 2-Hydroxy-cis-hex-2,4-dienoate <=> 4-Hydroxy-2-oxohexanoic acid. Reaction R05864. No gene is listed for this step.
13) 4-Hydroxy-2-oxohexanoic acid <=> Pyruvate + Propanal. Reaction R05298. No gene is listed for this step.
14) Propanal <=> Propanoyl-CoA. Reaction R09097. No gene is listed for this step.

## Reaction sequence 10 (genes listed for only part of it)
1) Oxaloacetate + Acetyl-CoA <=> Citrate. Citrate + CoA <=> Acetyl-CoA + H2O + Oxaloacetate (R00351, EC 2.3.3.1, 2.3.3.5). Catalysed by citrate synthase: RO07_18210, RO07_20660, RO07_22580; 2-methylcitrate synthase: RO07_24290.
2) Citrate <=> cis-Aconitate. Reaction R01325 (RO07_18160, RO07_23945), as in step 11 of reaction sequence 8.
3) cis-Aconitate <=> Isocitrate. Reaction R01900 (RO07_18160, RO07_23945), as in step 10 of reaction sequence 8.
4) Isocitrate <=> Oxalosuccinate. Isocitrate + NADP+ <=> Oxalosuccinate + NADPH + H+ (R01899, EC 1.1.1.42). Catalysed by isocitrate dehydrogenase: RO07_00330, RO07_03220.
5) Oxalosuccinate <=> 2-Oxoglutarate. Oxalosuccinate <=> 2-Oxoglutarate + CO2 (R00268, EC 1.1.1.42). Catalysed by isocitrate dehydrogenase: RO07_00330, RO07_03220.
6) 2-Oxoglutarate <=> L-Glutamate. L-Glutamate + NADP+ + H2O <=> 2-Oxoglutarate + Ammonia + NADPH + H+ (R00248, EC 1.4.1.13, 1.4.1.3, 1.4.1.4). Catalysed by glutamate dehydrogenase (NAD(P)+): RO07_12675; glutamate dehydrogenase (NADP+): RO07_08640; glutamate synthase (NADPH) large chain: RO07_06645; glutamate synthase (NADPH) small chain: gltD (RO07_06640).
7) L-Glutamate <=> L-threo-3-Methylaspartate. Reaction R00262. No gene is listed for this step.
8) L-threo-3-Methylaspartate <=> Mesaconate. L-threo-3-Methylaspartate <=> Mesaconate + Ammonia (R03696, EC 4.3.1.2). Catalysed by methylaspartate ammonia-lyase: RO07_15990.
9) Mesaconate <=> 2-Methylfumaryl-CoA. Reaction R10904. No gene is listed for this step.
10) 2-Methylfumaryl-CoA <=> L-erythro-3-Methylmalyl-CoA. Reaction R05076. No gene is listed for this step.
11) L-erythro-3-Methylmalyl-CoA <=> Glyoxylate. Reaction R00934. No gene is listed for this step.
12) Glyoxylate + Acetyl-CoA <=> L-Malyl-CoA. Reaction R00473. No gene is listed for this step.
13) L-Malyl-CoA <=> (S)-Malate. Reaction R10612. No gene is listed for this step.
14) (S)-Malate <=> Oxaloacetate. Reaction R00342 (RO07_18175), as in step 8 of reaction sequence 1.

## Reaction sequence 11 (genes listed for only part of it)
1) Glycine <=> L-Serine. 5,10-Methylenetetrahydrofolate + Glycine + H2O <=> Tetrahydrofolate + L-Serine (R00945, EC 2.1.2.1). Catalysed by glycine hydroxymethyltransferase: glyA (RO07_00900).
2) L-Serine <=> Hydroxypyruvate. L-Serine + Glyoxylate <=> Hydroxypyruvate + Glycine (R00588, EC 2.6.1.45). Catalysed by alanine-glyoxylate transaminase / serine-glyoxylate transaminase / serine-pyruvate transaminase: RO07_01270.
3) Hydroxypyruvate <=> D-Glycerate. D-Glycerate + NAD+ <=> Hydroxypyruvate + NADH + H+ (R01388, EC 1.1.1.81). Catalysed by glyoxylate/hydroxypyruvate/2-ketogluconate reductase: RO07_04285, RO07_12805; glyoxylate/hydroxypyruvate reductase: RO07_10410, RO07_11695.
4) D-Glycerate <=> 2-Phospho-D-glycerate. D-Glycerate + ATP <=> 2-Phospho-D-glycerate + ADP (R08572, EC 2.7.1.165). Catalysed by glycerate 2-kinase: RO07_24265.
5) 2-Phospho-D-glycerate <=> Phosphoenolpyruvate. 2-Phospho-D-glycerate <=> Phosphoenolpyruvate + H2O (R00658, EC 4.2.1.11). Catalysed by enolase 1/2/3: RO07_17845.
6) Phosphoenolpyruvate <=> Oxaloacetate. Reaction R00345 (RO07_15370), as in step 3 of reaction sequence 8.
7) Oxaloacetate <=> (S)-Malate. Reaction R00342 (RO07_18175), as in step 8 of reaction sequence 1.
8) (S)-Malate <=> L-Malyl-CoA. Reaction R01256. No gene is listed for this step.
9) L-Malyl-CoA <=> Glyoxylate. Reaction R00473. No gene is listed for this step.
10) Glyoxylate <=> Glycine. Reaction R00588 (RO07_01270), as in step 2 of reaction sequence 11.

## Reaction sequence 12 (genes listed for only part of it)
1) Phenylacetic acid <=> Phenylacetyl-CoA. ATP + Phenylacetic acid + CoA <=> AMP + Diphosphate + Phenylacetyl-CoA (R02539, EC 6.2.1.30). Catalysed by phenylacetate-CoA ligase: RO07_05745.
2) Phenylacetyl-CoA <=> 2-(1,2-Epoxy-1,2-dihydrophenyl)acetyl-CoA. Phenylacetyl-CoA + Oxygen + NADPH + H+ <=> 2-(1,2-Epoxy-1,2-dihydrophenyl)acetyl-CoA + H2O + NADP+ (R09838, EC 1.14.13.149). Catalysed by ring-1,2-phenylacetyl-CoA epoxidase subunit PaaA: RO07_07155; ring-1,2-phenylacetyl-CoA epoxidase subunit PaaB: RO07_07160; ring-1,2-phenylacetyl-CoA epoxidase subunit PaaC: RO07_07165; ring-1,2-phenylacetyl-CoA epoxidase subunit PaaD: RO07_07170; ring-1,2-phenylacetyl-CoA epoxidase subunit PaaE: RO07_07175.
3) 2-(1,2-Epoxy-1,2-dihydrophenyl)acetyl-CoA <=> 2-Oxepin-2(3H)-ylideneacetyl-CoA (R09837, EC 5.3.3.18). Catalysed by 2-(1,2-epoxy-1,2-dihydrophenyl)acetyl-CoA isomerase: RO07_05735.
4) 2-Oxepin-2(3H)-ylideneacetyl-CoA <=> 3-Oxo-5,6-dehydrosuberyl-CoA semialdehyde. Reaction R09836. No gene is listed for this step.
5) 3-Oxo-5,6-dehydrosuberyl-CoA semialdehyde <=> 3-Oxo-5,6-dehydrosuberyl-CoA. Reaction R09820. No gene is listed for this step.
6) 3-Oxo-5,6-dehydrosuberyl-CoA <=> 5-Carboxy-2-pentenoyl-CoA. 3-Oxo-5,6-dehydrosuberyl-CoA + CoA <=> 5-Carboxy-2-pentenoyl-CoA + Acetyl-CoA (R09839, EC 2.3.1.223). Catalysed by 2-(1,2-epoxy-1,2-dihydrophenyl)acetyl-CoA isomerase: RO07_05735.
7) 5-Carboxy-2-pentenoyl-CoA <=> (3S)-3-Hydroxyadipyl-CoA. 5-Carboxy-2-pentenoyl-CoA + H2O <=> (3S)-3-Hydroxyadipyl-CoA (R06942, EC 4.2.1.17). Catalysed by enoyl-CoA hydratase: RO07_05720.
8) (3S)-3-Hydroxyadipyl-CoA <=> 3-Oxoadipyl-CoA. (3S)-3-Hydroxyadipyl-CoA + NAD+ <=> 3-Oxoadipyl-CoA + NADH + H+ (R06941, EC 1.1.1.157). Catalysed by 3-hydroxybutyryl-CoA dehydrogenase: RO07_10350, RO07_18095.
9) 3-Oxoadipyl-CoA <=> Succinyl-CoA. Succinyl-CoA + Acetyl-CoA <=> CoA + 3-Oxoadipyl-CoA (R00829, EC 2.3.1.16, 2.3.1.174). Catalysed by acetyl-CoA acyltransferase: RO07_12650; 3-oxoadipyl-CoA thiolase: RO07_05730, RO07_11975.

## Reaction sequence 13 (genes listed for only part of it)
1) trans-Cinnamate <=> cis-3-(3-Carboxyethenyl)-3,5-cyclohexadiene-1,2-diol. trans-Cinnamate + Oxygen + NADH + H+ <=> cis-3-(3-Carboxyethenyl)-3,5-cyclohexadiene-1,2-diol + NAD+ (R06783, EC 1.14.12.19). Catalysed by 3-phenylpropionate/trans-cinnamate dioxygenase ferredoxin reductase component: RO07_21920.
2) cis-3-(3-Carboxyethenyl)-3,5-cyclohexadiene-1,2-diol <=> trans-2,3-Dihydroxycinnamate. Reaction R06785. No gene is listed for this step.
3) From the substrate of step 1: trans-Cinnamate => trans-3-Hydroxycinnamate. Reaction R06781. No gene is listed for this step.
4) trans-3-Hydroxycinnamate <=> trans-2,3-Dihydroxycinnamate. trans-3-Hydroxycinnamate + Oxygen + NADH + H+ <=> trans-2,3-Dihydroxycinnamate + H2O + NAD+ (R06787, EC 1.14.13.127). Catalysed by 3-(3-hydroxy-phenyl)propionate hydroxylase: RO07_10205, RO07_12005.
5) trans-2,3-Dihydroxycinnamate <=> 2-Hydroxy-6-ketononatrienedioate. Reaction R06788. No gene is listed for this step.
6) 2-Hydroxy-6-ketononatrienedioate <=> 2-Hydroxy-2,4-pentadienoate. Reaction R06789. No gene is listed for this step.
7) 2-Hydroxy-2,4-pentadienoate <=> 4-Hydroxy-2-oxopentanoate. Reaction R02601 (RO07_14665, RO07_16670, RO07_25035), as in step 5 of reaction sequence 9.
8) 4-Hydroxy-2-oxopentanoate <=> Acetaldehyde. Reaction R00750 (RO07_16240), as in step 6 of reaction sequence 9.
9) Acetaldehyde <=> Acetyl-CoA. Reaction R00228 (RO07_16235), as in step 7 of reaction sequence 9.

## Reaction sequence 14 (genes listed for only part of it)
1) Sulfate <=> Adenylyl sulfate. ATP + Sulfate <=> Diphosphate + Adenylyl sulfate (R00529, EC 2.7.7.4). Catalysed by sulfate adenylyltransferase subunit 1: RO07_14935; sulfate adenylyltransferase subunit 2: RO07_14930.
2) Adenylyl sulfate <=> 3'-Phosphoadenylyl sulfate. Reaction R00509. No gene is listed for this step.
3) 3'-Phosphoadenylyl sulfate <=> Sulfite. Thioredoxin + 3'-Phosphoadenylyl sulfate <=> Thioredoxin disulfide + Sulfite + Adenosine 3',5'-bisphosphate (R02021, EC 1.8.4.8). Catalysed by phosphoadenosine phosphosulfate reductase: RO07_14925.
4) Sulfite <=> Hydrogen sulfide. Hydrogen sulfide + 3 NADP+ + 3 H2O <=> Sulfite + 3 NADPH + 3 H+ (R00858, EC 1.8.1.2). Catalysed by sulfite reductase (NADPH) flavoprotein alpha-component: RO07_23120; sulfite reductase (NADPH) hemoprotein beta-component: RO07_23125.

## Reaction sequence 15 (genes listed for only part of it)
1) S,S-Dimethyl-beta-propiothetin <=> 3-(Methylthio)propanoate. Reaction R10333. No gene is listed for this step.
2) 3-(Methylthio)propanoate <=> 3-(Methylthio)propanoyl-CoA. ATP + 3-(Methylthio)propanoate + CoA <=> AMP + Diphosphate + 3-(Methylthio)propanoyl-CoA (R10820, EC 6.2.1.44). Catalysed by 3-(methylthio)propionyl---CoA ligase: RO07_22300.
3) 3-(Methylthio)propanoyl-CoA <=> 3-(Methylthio)acryloyl-CoA. 3-(Methylthio)propanoyl-CoA + Acceptor <=> 3-(Methylthio)acryloyl-CoA + Reduced acceptor (R11130, EC 1.3.99.41). Catalysed by 3-(methylsulfanyl)propanoyl-CoA dehydrogenase: RO07_12640, RO07_15175.
4) 3-(Methylthio)acryloyl-CoA <=> Methanethiol + Acetaldehyde. 3-(Methylthio)acryloyl-CoA + 2 H2O <=> Acetaldehyde + Methanethiol + CoA + CO2 (R10936, EC 4.2.1.155). Catalysed by (methylthio)acryloyl-CoA hydratase: RO07_21765.

## Further reactions
- Acetyl-CoA <=> Malonyl-CoA. ATP + Acetyl-CoA + HCO3- <=> ADP + Orthophosphate + Malonyl-CoA (R00742, EC 6.4.1.2). Catalysed by acetyl-CoA carboxylase, biotin carboxylase subunit: RO07_05385; acetyl-CoA carboxylase carboxyl transferase subunit alpha: RO07_18425; acetyl-CoA carboxylase carboxyl transferase subunit beta: RO07_18270; acetyl-CoA carboxylase biotin carboxyl carrier protein: RO07_05380.
- 3-Hydroxypropionyl-CoA <=> Propenoyl-CoA. 3-Hydroxypropionyl-CoA <=> Propenoyl-CoA + H2O (R03045, EC 4.2.1.17). Catalysed by enoyl-CoA hydratase: RO07_05720.
- Crotonoyl-CoA <=> (S)-3-Hydroxybutanoyl-CoA. (S)-3-Hydroxybutanoyl-CoA <=> Crotonoyl-CoA + H2O (R03026, EC 4.2.1.17). Catalysed by enoyl-CoA hydratase: RO07_05720.
- (S)-3-Hydroxybutanoyl-CoA <=> Acetoacetyl-CoA. (S)-3-Hydroxybutanoyl-CoA + NAD+ <=> Acetoacetyl-CoA + NADH + H+ (R01975, EC 1.1.1.35). Catalysed by 3-hydroxyacyl-CoA dehydrogenase: RO07_12645, RO07_22275.
- Acetoacetyl-CoA <=> Acetyl-CoA. 2 Acetyl-CoA <=> CoA + Acetoacetyl-CoA (R00238, EC 2.3.1.16, 2.3.1.9). Catalysed by acetyl-CoA C-acetyltransferase: RO07_02520, RO07_10510, RO07_22425, RO07_22905, RO07_22930; acetyl-CoA acyltransferase: RO07_12650.
- Acetoacetyl-CoA <=> (R)-3-Hydroxybutanoyl-CoA. (R)-3-Hydroxybutanoyl-CoA + NADP+ <=> Acetoacetyl-CoA + NADPH + H+ (R01977, EC 1.1.1.36). Catalysed by acetoacetyl-CoA reductase: RO07_21895, RO07_22925.
- 5-Oxopentanoate <=> Glutarate. 5-Oxopentanoate + NAD+ + H2O <=> Glutarate + NADH + H+ (R02401, EC 1.2.1.20). Catalysed by succinate-semialdehyde dehydrogenase / glutarate-semialdehyde dehydrogenase: gabD (RO07_01290), RO07_03925, gabD (RO07_14575).
- Glutarate <=> Glutaryl-CoA. Glutarate + Succinyl-CoA <=> Glutaryl-CoA + Succinate (R13035, EC 2.8.3.-). Catalysed by glutaryl-CoA transferase: RO07_24675.
- Glutaryl-CoA <=> Crotonoyl-CoA. Glutaryl-CoA + Electron-transferring flavoprotein <=> Crotonoyl-CoA + Reduced electron-transferring flavoprotein + CO2 (R02488, EC 1.3.8.6). Catalysed by glutaryl-CoA dehydrogenase: RO07_01650.
- D-Lysine <=> 6-Amino-2-oxohexanoate (R13034). Catalysed by D-lysine oxidase: RO07_08815.
- Delta1-Piperideine-2-carboxylate <=> L-Pipecolate. L-Pipecolate + NADP+ <=> Delta1-Piperideine-2-carboxylate + NADPH + H+ (R02203, EC 1.5.1.1). Catalysed by 1-piperideine-2-carboxylate/1-pyrroline-2-carboxylate reductase [NAD(P)H]: RO07_08380.
- L-2-Aminoadipate 6-semialdehyde <=> L-2-Aminoadipate (R13037). Catalysed by L-aminoadipate-semialdehyde dehydrogenase: RO07_11550.
- p-Tolualdehyde <=> Toluate. p-Tolualdehyde + NADP+ + H2O <=> Toluate + NADPH + H+ (R05289, EC 1.2.1.28). Catalysed by benzaldehyde dehydrogenase (NAD): RO07_09560.

The pathway described above: Microbial metabolism in diverse environments - Pandoraea pulmonicola
KEGG pathway ppul01120
Class: Pathway map
